Tyrosine metabolism - Streptomyces sp. CMC78
KEGG pathway stcm00350
Organism: Streptomyces sp. CMC78 (Prokaryotes > Bacteria > Actinomycetota > Streptomyces)
Projected from a reference pathway through KEGG orthologs, so not all of it need apply to this organism.
Only part of this genome's gene assignments is listed here.
Class: Metabolism > Amino acid metabolism

Reactions:
  L-Tyrosine <=> 3-(4-Hydroxyphenyl)pyruvate. L-Tyrosine + 2-Oxoglutarate <=> 3-(4-Hydroxyphenyl)pyruvate + L-Glutamate (R00734, EC 2.6.1.1). Catalysed by aspartate aminotransferase: SCMC78_27010.
  Homogentisate => 4-Maleylacetoacetate. Homogentisate + Oxygen <=> 4-Maleylacetoacetate (R02519, EC 1.13.11.5). Catalysed by homogentisate 1,2-dioxygenase: hmgA (SCMC78_60780).
  4-Fumarylacetoacetate => Acetoacetate + Fumarate. Acetoacetate + Fumarate <=> 4-Fumarylacetoacetate + H2O (R01364, EC 3.7.1.2). Catalysed by fumarylacetoacetase: fahA (SCMC78_27670).
  3,4-Dihydroxyphenylethyleneglycol <=> 3,4-Dihydroxymandelaldehyde. 3,4-Dihydroxyphenylethyleneglycol + NAD+ <=> 3,4-Dihydroxymandelaldehyde + NADH + H+ (R04880, EC 1.1.1.1). Catalysed by S-(hydroxymethyl)glutathione dehydrogenase / alcohol dehydrogenase: SCMC78_60860.
